Path2Models BMID000000140580: Ascorbate and aldarate metabolism
Organism: Bacillus cereus (strain G9842)
6 reactions and 5 genes.
The model assigns no subsystems; reactions are grouped by the KEGG pathway of their KEGG reaction, so a group may be only a fragment of its pathway. Arrows are two-way because the pipeline did not curate directions.

- H2O + NADP(+) + 2,5-dioxopentanoate <=> 2 H(+) + 2-oxoglutarate + NADPH in the intracellular. 2,5-dioxopentanoate:NADP+ 5-oxidoreductase (EC 1.2.1.-, 1.2.1.26, 1.2.1.3), encoded by BCG9842_B1655 or BCG9842_B2450 or BCG9842_B4008.
- pyruvate + 2-hydroxy-3-oxopropanoate <=> 5-dehydro-4-deoxy-D-glucarate(2-) in the intracellular. 5-Dehydro-4-deoxy-D-glucarate tartronate-semialdehyde-lyase (EC 4.1.2.20), no gene assigned.
- H2O + 5-dehydro-4-deoxy-D-glucarate(2-) <=> D-glucarate in the intracellular. D-Glucarate hydro-lyase (EC 4.2.1.40), no gene assigned.
- 3 H(+) + NADH(2-) + D-glucarate <=> D-glucurono-6,3-lactone + 2 H2O + NAD(+) in the intracellular. D-Glucuronolactone:NAD+ oxidoreductase (EC 1.2.1.3), encoded by BCG9842_B1655 or BCG9842_B2450 or BCG9842_B4008.
- H2O + UDP-D-glucose(2-) + 2 NAD(+) <=> 3 H(+) + 2 NADH(2-) + UDP-alpha-D-glucuronate(3-) in the intracellular. UDP-glucose:NAD+ 6-oxidoreductase (EC 1.1.1.22), encoded by BCG9842_B5638 or MetaCyc_GI5L_5317_MONOMER.
- H2O + 5-dehydro-4-deoxy-D-glucarate(2-) <=> D-galactarate in the intracellular. galactarate hydro-lyase (5-dehydro-4-deoxy-D-glucarate-forming) (EC 4.2.1.42), no gene assigned.